One subsystem of bin1 (pavan-kumar-s/community_modelling), a genome-scale metabolic model of an organism or community that the file does not name: 21 reactions and 10 genes.

- 2-Phospho-D-glycerate <=> H2O + Phosphoenolpyruvate in the cytosol. 2-phospho-D-glycerate hydro-lyase (phosphoenolpyruvate-forming) (EC 4.2.1.11), encoded by NODE_2_188124_186829.
- H+ + ADP + Phosphoenolpyruvate => Pyruvate + ATP in the cytosol. ATP:pyruvate 2-O-phosphotransferase (EC 2.7.1.40), encoded by NODE_1_1493765_1495159 or NODE_1_429451_428036.
- H2O + Pyruvate + ATP => Phosphate + 3 H+ + AMP + Phosphoenolpyruvate in the cytosol. ATP:pyruvate,water phosphotransferase (EC 2.7.9.2), encoded by NODE_1_1513434_1511086.
- H+ + Phosphoenolpyruvate + GDP => Pyruvate + GTP in the cytosol. GTP:pyruvate 2-O-phosphotransferase (EC 2.7.1.40), encoded by NODE_1_1493765_1495159 or NODE_1_429451_428036.
- H+ + Phosphoenolpyruvate + CDP => Pyruvate + CTP in the cytosol. CTP:pyruvate 2-O-phosphotransferase (EC 2.7.1.40), encoded by NODE_1_1493765_1495159 or NODE_1_429451_428036.
- H+ + UDP + Phosphoenolpyruvate => Pyruvate + UTP in the cytosol. UTP:pyruvate 2-O-phosphotransferase (EC 2.7.1.40), encoded by NODE_1_1493765_1495159 or NODE_1_429451_428036.
- H+ + Phosphoenolpyruvate + IDP => Pyruvate + ITP in the cytosol. ITP:pyruvate 2-O-phosphotransferase (EC 2.7.1.40), encoded by NODE_1_1493765_1495159 or NODE_1_429451_428036.
- H+ + Phosphoenolpyruvate + dADP => Pyruvate + dATP in the cytosol. dATP:pyruvate 2-O-phosphotransferase (EC 2.7.1.40), encoded by NODE_1_1493765_1495159 or NODE_1_429451_428036.
- H+ + Phosphoenolpyruvate + dGDP => Pyruvate + dGTP in the cytosol. dGTP:pyruvate 2-O-phosphotransferase (EC 2.7.1.40), encoded by NODE_1_1493765_1495159 or NODE_1_429451_428036.
- H+ + Phosphoenolpyruvate + NDP => Pyruvate + NTP in the cytosol. NTP:pyruvate O2-phosphotransferase (EC 2.7.1.40), encoded by NODE_1_1493765_1495159 or NODE_1_429451_428036.
- D-glucose-6-phosphate <=> D-fructose-6-phosphate in the cytosol. D-glucose-6-phosphate aldose-ketose-isomerase (EC 5.3.1.9), encoded by NODE_7_24117_25760.
- beta-D-Glucose 6-phosphate <=> D-fructose-6-phosphate in the cytosol. beta-D-Glucose 6-phosphate ketol-isomerase (EC 5.3.1.9), encoded by NODE_7_24117_25760.
- D-fructose-1,6-bisphosphate <=> Glycerone-phosphate + Glyceraldehyde3-phosphate in the cytosol. D-fructose-1,6-bisphosphate D-glyceraldehyde-3-phosphate-lyase (glycerone-phosphate-forming) (EC 4.1.2.13, 4.1.2.7), encoded by NODE_1_242092_243141.
- Glyceraldehyde3-phosphate <=> Glycerone-phosphate in the cytosol. D-glyceraldehyde-3-phosphate aldose-ketose-isomerase (EC 5.3.1.1), encoded by NODE_11_130867_131601.
- Sedoheptulose 1,7-bisphosphate <=> Glycerone-phosphate + D-Erythrose4-phosphate in the cytosol. Sedoheptulose 1,7-bisphosphate D-glyceraldehyde-3-phosphate-lyase (EC 4.1.2.13, 4.1.2.7), encoded by NODE_1_242092_243141.
- D-fructose-1-phosphate <=> Glycerone-phosphate + D-Glyceraldehyde in the cytosol. D-Fructose 1-phosphate D-glyceraldehyde-3-phosphate-lyase (EC 4.1.2.13, 4.1.2.7), encoded by NODE_1_242092_243141.
- 1,6-di-O-phosphonato-beta-D-fructofuranose <=> Glycerone-phosphate + Glyceraldehyde3-phosphate in the cytosol. beta-D-fructose-1,6-bisphosphate D-glyceraldehyde-3-phosphate-lyase (glycerone-phosphate-forming) (EC 4.1.2.13, 4.1.2.7), encoded by NODE_1_242092_243141.
- 2-Phospho-D-glycerate <=> 3-Phosphoglycerate in the cytosol. 2-Phospho-D-glycerate 2,3-phosphomutase (EC 5.4.2.12), encoded by NODE_11_88425_89966 or NODE_12_5776_5069 or NODE_8_23679_22138.
- D-glucose-6-phosphate <=> beta-D-Glucose 6-phosphate in the cytosol. alpha-D-Glucose 6-phosphate ketol-isomerase (EC 5.3.1.9), encoded by NODE_7_24117_25760.
- 3-Phospho-D-erythronate <=> H2O + Phosphoenol-4-deoxy-3-tetrulosonate in the cytosol. 3-Phospho-D-erythronate hydro-lyase (EC 4.2.1.11), encoded by NODE_2_188124_186829.
- 6-O-phosphonato-alpha-D-glucopyranose <=> 6-O-phosphonato-beta-D-fructofuranose in the cytosol. alpha-D-Glucose 6-phosphate ketol-isomerase (EC 5.3.1.9), encoded by NODE_7_24117_25760.

Subsystem: glycolysis V (Pyrococcus)